A KEGG organism pathway
Organism: Streptomyces sp. RPA4-5 (Prokaryotes > Bacteria > Actinomycetota > Streptomyces)
Projected from a reference pathway through KEGG orthologs, so not all of it need apply to this organism.

## Reactions
1-Acyl-sn-glycerol 3-phosphate => Phosphatidate. Phosphatidate + CoA <=> 1-Acyl-sn-glycerol 3-phosphate + Acyl-CoA (R02241, EC 2.3.1.51). Catalysed by 1-acyl-sn-glycerol-3-phosphate acyltransferase: HEP86_08705, HEP86_09955, HEP86_11815, HEP86_37580.
sn-Glycerol 3-phosphate => Glycerol. sn-Glycerol 3-phosphate + H2O <=> Glycerol + Orthophosphate (R00841, EC 3.1.3.21). Catalysed by glycerol-1-phosphatase: HEP86_10120.
Glycerol => sn-Glycerol 3-phosphate. ATP + Glycerol <=> ADP + sn-Glycerol 3-phosphate (R00847, EC 2.7.1.30). Catalysed by glycerol kinase: glpK (HEP86_06465), glpK (HEP86_09285), glpK (HEP86_26305).
Digalactosyl-diacylglycerol => 1,2-Diacyl-3-beta-D-galactosyl-sn-glycerol. Digalactosyl-diacylglycerol + H2O <=> 1,2-Diacyl-3-beta-D-galactosyl-sn-glycerol + D-Galactose (R04470, EC 3.2.1.22). Catalysed by alpha-galactosidase: HEP86_06730, HEP86_07465, HEP86_34200.
Glycerone => Glycerone phosphate. Phosphoenolpyruvate + Glycerone <=> Pyruvate + Glycerone phosphate (R01012, EC 2.7.1.121). Catalysed by phosphoenolpyruvate---glycerone phosphotransferase subunit DhaK: dhaK (HEP86_06975); phosphoenolpyruvate---glycerone phosphotransferase subunit DhaL: dhaL (HEP86_06980); phosphoenolpyruvate---glycerone phosphotransferase subunit DhaM: HEP86_06985.
D-Glyceraldehyde <=> D-Glycerate. D-Glyceraldehyde + NAD+ + H2O <=> D-Glycerate + NADH + H+ (R01752, EC 1.2.1.3). Catalysed by aldehyde dehydrogenase (NAD+): HEP86_09675, HEP86_12950, HEP86_23075, HEP86_25575.
D-Glycerate => 2-Phospho-D-glycerate. D-Glycerate + ATP <=> 2-Phospho-D-glycerate + ADP (R08572, EC 2.7.1.165). Catalysed by glycerate 2-kinase: HEP86_32905.
Glycerol <=> D-Glyceraldehyde. Glycerol + NADP+ <=> D-Glyceraldehyde + NADPH + H+ (R01041, EC 1.1.1.2). Catalysed by alcohol dehydrogenase (NADP+): HEP86_21860.

## Compounds on the reference map, across all species
UDP-glucose; Acyl-CoA; sn-Glycerol 3-phosphate; D-Glucose 1-phosphate; Glycerone phosphate; Glycerol; Fatty acid; Acyl-[acyl-carrier protein]; Glycerone; 3-Phospho-D-glycerate; D-Glycerate; Phosphatidate; Triacylglycerol; D-Glyceraldehyde; 2-Phospho-D-glycerate; 1,2-Diacyl-sn-glycerol; 1-Acyl-sn-glycerol 3-phosphate; 3-Hydroxypropanal; 1-Acylglycerol; Acyl phosphate; Propane-1,3-diol; 1,2-Diacyl-3-beta-D-galactosyl-sn-glycerol; 3-D-Glucosyl-1,2-diacylglycerol; 2-Acyl-3-O-(beta-D-galactosyl)-sn-glycerol; 1,2-Diacyl-3-[3-(alpha-D-N-acetylneuraminyl)-beta-D-galactosyl]-sn-glycerol; 3-beta-D-Galactosyl-sn-glycerol; Digalactosyl-diacylglycerol; Acyl1-monogalactosyl-diacylglycerol; Diglucosyldiacylglycerol; Glycerophosphoglycoglycerolipid; Lipoteichoic acid; 1,2-Diacyl-3-alpha-D-glucosyl-sn-glycerol; alpha-Kojibiosyldiacylglycerol; UDP-6-sulfoquinovose; Sulfoquinovosyldiacylglycerol; Glycerophosphoglycoglycerolipid; Lipoteichoic acid; 1,2-Diacyl-3-O-[beta-D-galactosyl-(1->6)-beta-D-galactosyl]-sn-glycerol

This pathway is Glycerolipid metabolism - Streptomyces sp. RPA4-5.
KEGG pathway srpa00561
Class: Metabolism > Lipid metabolism

## Related pathways
Glycolysis / Gluconeogenesis; Fatty acid degradation; Glycerophospholipid metabolism
